KBase model GCF_000008625.1: Lysine biosynthesis
Organism: Aquifex aeolicus VF5
6 reactions and 3 genes.
The model file names no subsystems; reactions are grouped by the subsystem or pathway that their identifiers have in BiGG, VMH, KEGG or MetaCyc, so a group may be only a fragment of its pathway.

reaction | equation | compartment | EC | gene rule | PMID
LL-2,6-Diaminoheptanedioate 2-epimerase | LL-2,6-Diaminopimelate ⇌ meso-2,6-Diaminopimelate | cytosol | 5.1.1.7 | aq_1838 | -
UDP-N-acetylmuramoyl-L-alanyl-D-glutamate:(L)-meso-2,6-diaminoheptanedioate gamma-ligase (ADP-forming) | ATP + meso-2,6-Diaminopimelate + UDP-N-acetylmuramoyl-L-alanyl-D-glutamate → ADP + Phosphate + H+ + UDP-N-acetylmuramoyl-L-alanyl-D-gamma-glutamyl-meso-2-6-diaminopimelate | cytosol | 6.3.2.13 | aq_1747 | -
UDP-N-acetylmuramoyl-L-alanyl-D-glutamyl-meso-2,6-diaminoheptanedioate:D-alanyl-D-alanine ligase(ADP-forming) | ATP + Ala-Ala + UDP-N-acetylmuramoyl-L-alanyl-D-gamma-glutamyl-meso-2-6-diaminopimelate → ADP + Phosphate + H+ + UDP-N-acetylmuramoyl-L-alanyl-D-glutamyl-6-carboxy-L-lysyl-D-alanyl- D-alanine | cytosol | 6.3.2.10, 6.3.2.15 | - | -
meso-2,6-diaminoheptanedioate carboxy-lyase (L-lysine-forming) | H+ + meso-2,6-Diaminopimelate → CO2 + L-Lysine | cytosol | 4.1.1.20 | aq_1208 | -
rxn03012 | L-2-Amino-6-oxopimelate → H2O + H+ + tetrahydrodipicolinate | cytosol | 3.5.99.- | - | -
2,3,4,5-Tetrahydrodipicolinate:NADP+ oxidoreductase | NADPH + H+ + Dihydrodipicolinate → NADP + tetrahydrodipicolinate | cytosol | 1.3.1.26 | - | -